Pyruvate metabolism in Salmonella enterica subsp enterica serovar Agona str 45 E 09
Subsystem of AGORA2 Salmonella enterica subsp enterica serovar Agona str 45 E 09, a genome-scale metabolic model of Salmonella enterica subsp enterica serovar Agona str 45 E 09, version 2.01. It holds 32 reactions and 62 genes.

reaction | equation | compartment | EC | gene rule | PMID
2HAGH: S-(2-Hydroxyacyl)glutathione hydrolase | H2O + S-(2-Hydroxyacyl)glutathione <-> 2-Hydroxy carboxylate + Reduced glutathione | cytosol | - | WP_000286123.1 | -
LGTHL: Lactoylglutathione Lyase | Reduced glutathione + methylglyoxal -> (R)-S-lactoylglutathionate(1-) | cytosol | 4.4.1.5 | SA45_RS09245 or WP_001237787.1 | -
GLYOX: Hydroxyacylglutathione Hydrolase | H2O + (R)-S-lactoylglutathionate(1-) -> Reduced glutathione + H+ + D-lactate | cytosol | 3.1.2.6 | (WP_001052773.1 or SA45_RS26885) or WP_000286123.1 | -
D_LACD: D-Lactate dehydrogenase irreversible | 2 Ferricytochrome c + D-lactate -> 2 Ferrocytochrome C + 2 H+ + Pyruvate | cytosol | 1.1.2.4, 1.1.2.5 | SA45_RS13820 or WP_000095234.1 or SA45_RS21365 | -
ACHBS: 2-aceto-2-hydroxybutanoate synthase | 2-Oxobutanoate + H+ + Pyruvate -> (S)-2-Aceto-2-hydroxybutanoate + CO2 | cytosol | 2.2.1.6 | WP_000168438.1 | -
ACTLDCCL: acetylenedicarboxylate carboxy-lyase (pyruvate-forming) | Acetylenedicarboxylate + H2O + H+ <-> CO2 + Pyruvate | cytosol | - | WP_001173237.1 | -
LDH_D: D-Lactate Dehydrogenase | D-lactate + NAD+ <-> H+ + NADH + Pyruvate | cytosol | 1.1.1.28 | (SA45_RS13820 or WP_000095234.1 or SA45_RS21365) or (WP_000095234.1 or SA45_RS21365 or SA45_RS13820) | -
PFL: pyruvate formate lyase | CoA + Pyruvate -> Acetyl-CoA + Formate | cytosol | 2.3.1.54 | (SA45_RS19655 or SA45_RS14735 or SA45_RS24380) or (SA45_RS19650 or SA45_RS14725) | -
ACALD: acetaldehyde dehydrogenase (acetylating) | Acetaldehyde + CoA + NAD+ <-> Acetyl-CoA + H+ + NADH | cytosol | 1.2.1.10 | SA45_RS14325 or SA45_RS27370 | -
ACCOACL: Acetyl-CoA:carbon-dioxide ligase (ADP-forming) | Acetyl-CoA + Carboxybiotin-carboxyl-carrier protein -> Holocarboxylase (biotin covalent bound to Lys residue of apoC) + Malonyl-CoA | cytosol | 6.4.1.2 | SA45_RS17075 and SA45_RS23690 | -
POR4: Pyruvate-flavodoxin oxidoreductase (EC 1.2.7.-) | Acetyl-CoA + CO2 + Reduced ferredoxin <-> CoA + Oxidized ferredoxin + H+ + Pyruvate | cytosol | 1.2.7.1 | SA45_RS13835 | -
POX: pyruvate oxidase | H2O + Pyruvate + Ubiquinone-8 -> Acetate + CO2 + Ubiquinol-8 | cytosol | 1.2.2.2 | SA45_RS25045 | -
ACKr: acetate kinase | Acetate + ATP <-> Acetyl phosphate + ADP | cytosol | 2.7.2.1 | (SA45_RS24375 or WP_000095689.1 or SA45_RS16930) or (SA45_RS24375 or WP_000120647.1 or WP_001001854.1) | -
ACYP_2: acylphosphatase (2) | Acetyl phosphate + H2O -> Acetate + H+ + phosphate | cytosol | 3.6.1.7 | SA45_RS15025 | -
PPIACPT: Pyrophosphate:acetate phosphotransferase | Acetate + Diphosphate -> Acetyl phosphate + phosphate | cytosol | - | SA45_RS23105 or WP_000855343.1 or SA45_RS13220 or WP_000428749.1 | -
PTAr: phosphotransacetylase | Acetyl-CoA + phosphate <-> Acetyl phosphate + CoA | cytosol | 2.3.1.8 | WP_000086692.1 or SA45_RS16935 | -
PYRDC: pyruvate decarboxylase | H+ + Pyruvate -> Acetaldehyde + CO2 | cytosol | 4.1.1.1 | SA45_RS23480 or SA45_RS23480 | -
PYROX: pyruvate oxidase | H+ + O2 + phosphate + Pyruvate -> Acetyl phosphate + CO2 + Hydrogen peroxide | cytosol | 1.2.3.3 | WP_000815324.1 | -
LDH_D2: D-lactate dehydrogenase | D-lactate + Ubiquinone-8 -> Pyruvate + Ubiquinol-8 | cytosol | 1.1.2.4 | WP_000095234.1 or SA45_RS21365 or SA45_RS13820 | -
AACGLYDH: aldehyde dehydrogenase (aminoacetaldehyde, nad[c]) | Aminoacetaldehyde + H2O + NAD+ <-> Glycine + 2 H+ + NADH | cytosol | 1.2.1.3 | WP_000183988.1 or SA45_RS08650 or WP_000153505.1 or WP_001075642.1 or WP_000985847.1 or WP_001097674.1 | -
ACTNR: (R)-Acetoin racemase | (R)-Acetoin <-> (S)-Acetoin | cytosol | - | WP_000816286.1 or SA45_RS26925 or SA45_RS17755 | -
AKGS: 2-Oxogluterate synthase | CO2 + NADH + Succinyl-CoA -> 2-Oxoglutarate + CoA + NAD+ | cytosol | 1.2.4.2, 1.8.1.4, 2.3.1.61 | SA45_RS12510 or SA45_RS12505 or WP_024141379.1 | -
ALCD19: alcohol dehydrogenase (glycerol) | D-Glyceraldehyde + H+ + NADH <-> Glycerol + NAD+ | cytosol | 1.1.1.1 | SA45_RS23010 or SA45_RS14325 or SA45_RS18850 or WP_000864936.1 or WP_000152567.1 | -
HEDCHL: 2-Hydroxyethylenedicarboxylate hydro-lyase | enol-Oxaloacetate <-> Acetylenedicarboxylate + H2O | cytosol | - | WP_001173237.1 | -
LCADi: Lactaldehyde Dehydrogenase | H2O + (S)-lactaldehyde + NAD+ -> 2 H+ + L-lactate + NADH | cytosol | 1.2.1.22 | SA45_RS11845 or SA45_RS17575 | -
LACL: S lactate acetaldehyde lyase formate forming | L-lactate -> Acetaldehyde + Formate | cytosol | - | SA45_RS20095 | -
L_LACD: L-Lactate dehydrogenase, irreversible | 2 Ferricytochrome c + L-lactate -> 2 Ferrocytochrome C + 2 H+ + Pyruvate | cytosol | - | SA45_RS11920 | -
L_LACD2: L-Lactate dehydrogenase (ubiquinone) | L-lactate + Ubiquinone-8 -> Pyruvate + Ubiquinol-8 | cytosol | 1.1.2.3 | SA45_RS11920 | -
L_LACD3: L-Lactate dehydrogenase (menaquinone) | L-lactate + Menaquinone 8 -> Menaquinol 8 + Pyruvate | cytosol | 1.1.2.3 | SA45_RS11920 | -
LCAR2: Lactaldehyde reductase (glycolaldehyde) | glycolaldehyde + H+ + NADH <-> 1,2-Ethanediol + NAD+ | cytosol | - | WP_000009261.1 or WP_000013562.1 or SA45_RS07910 | -
ME2: Malic Enzyme (NADP) | L-malate + NADP+ -> CO2 + NADPH + Pyruvate | cytosol | 1.1.1.40 | SA45_RS27410 or WP_000344299.1 | -
MGSA: Methylglyoxal Synthase | Dihydroxyacetone phosphate -> methylglyoxal + phosphate | cytosol | 4.2.3.3 | SA45_RS14990 or WP_000424187.1 | -